Pathway: Glycolysis / Gluconeogenesis - Lactobacillus sp. IBH004
KEGG pathway lach00010
Organism: Lactobacillus sp. IBH004 (Prokaryotes > Bacteria > Bacilli > Lactobacillus)
Genes are placed on KEGG's reference pathway by orthology. The organism may not use every step.
Only part of this genome's gene assignments is listed here.
Class: Metabolism > Carbohydrate metabolism

Glycolysis, core module involving three-carbon compounds (module M00002, complete in this genome):
1) Glycerone phosphate <=> D-Glyceraldehyde 3-phosphate. D-Glyceraldehyde 3-phosphate <=> Glycerone phosphate (R01015, EC 5.3.1.1). Catalysed by triosephosphate isomerase (TIM): tpiA (LDX54_07675).
2) D-Glyceraldehyde 3-phosphate <=> 3-Phospho-D-glyceroyl phosphate. D-Glyceraldehyde 3-phosphate + Orthophosphate + NAD+ <=> 3-Phospho-D-glyceroyl phosphate + NADH + H+ (R01061, EC 1.2.1.12). Catalysed by glyceraldehyde 3-phosphate dehydrogenase (phosphorylating): gap (LDX54_02365), gap (LDX54_07685).
3) 3-Phospho-D-glyceroyl phosphate <=> 3-Phospho-D-glycerate. Reaction R01512.
4) 3-Phospho-D-glycerate <=> 2-Phospho-D-glycerate. Reaction R01518.
5) 2-Phospho-D-glycerate <=> Phosphoenolpyruvate. 2-Phospho-D-glycerate <=> Phosphoenolpyruvate + H2O (R00658, EC 4.2.1.11). Catalysed by enolase 1/2/3: eno (LDX54_05940).
6) Phosphoenolpyruvate => Pyruvate. ATP + Pyruvate <=> ADP + Phosphoenolpyruvate (R00200, EC 2.7.1.40). Catalysed by pyruvate kinase: pyk (LDX54_06760).

Further reactions:
  D-Fructose 6-phosphate => D-Fructose 1,6-bisphosphate. ATP + D-Fructose 6-phosphate <=> ADP + D-Fructose 1,6-bisphosphate (R00756, EC 2.7.1.11). Catalysed by 6-phosphofructokinase 1: pfkA (LDX54_06765).
  D-Glucose => alpha-D-Glucose 6-phosphate. Protein N(pi)-phospho-L-histidine + D-Glucose <=> Protein histidine + alpha-D-Glucose 6-phosphate (R02738, EC 2.7.1.199). Catalysed by sugar PTS system EIIA component: LDX54_02660, LDX54_08125.
  Salicin => Salicin 6-phosphate. Protein N(pi)-phospho-L-histidine + Salicin <=> Protein histidine + Salicin 6-phosphate (R04394, EC 2.7.1.-). Catalysed by sugar PTS system EIIA component: LDX54_02660, LDX54_08125.
  Salicin 6-phosphate => beta-D-Glucose 6-phosphate. Salicin 6-phosphate + H2O <=> Salicyl alcohol + beta-D-Glucose 6-phosphate (R05134, EC 3.2.1.86). Catalysed by 6-phospho-beta-glucosidase: LDX54_01910.
  Arbutin => Arbutin 6-phosphate. Protein N(pi)-phospho-L-histidine + Arbutin <=> Protein histidine + Arbutin 6-phosphate (R05132, EC 2.7.1.-). Catalysed by sugar PTS system EIIA component: LDX54_02660, LDX54_08125.
  Arbutin 6-phosphate => beta-D-Glucose 6-phosphate. Arbutin 6-phosphate + H2O <=> Hydroquinone + beta-D-Glucose 6-phosphate (R05133, EC 3.2.1.86). Catalysed by 6-phospho-beta-glucosidase: LDX54_01910.

Modules complete in this genome:
  Glycolysis, core module involving three-carbon compounds (M00002)
